One subsystem of Lactobacillus crispatus strain UMNLC20 (Tjmoutinho/Lactobacillus), a genome-scale metabolic model of Lactobacillus crispatus: 4 reactions and 2 genes.
The model file names no subsystems; reactions are grouped by the subsystem or pathway that their identifiers have in BiGG, VMH, KEGG or MetaCyc, so a group may be only a fragment of its pathway.

1. Palmitoyl-CoA:retinol O-acyltransferase, EC 2.3.1.76
   Palmitoyl-CoA + Retinol <=> CoA + Retinol palmitate  (cytosol)
   Genes: 47770__SBML_DOTTSBML_DOT__peg_._794

2. Acyl-CoA:retinol O-acyltransferase, EC 2.3.1.76
   Retinol + Acyl-CoA <=> CoA + H+ + Retinyl ester  (cytosol)
   Genes: 47770__SBML_DOTTSBML_DOT__peg_._794

3. Retinol:NAD+ oxidoreductase, EC 1.1.1.1, 1.1.1.105
   NAD + Retinol <=> NADH + H+ + Retinal  (cytosol)
   Genes: 47770__SBML_DOTTSBML_DOT__peg_._1858

4. Palmitoyl-CoA:retinol O-acyltransferase, EC 2.3.1.76
   Palmitoyl-CoA + 11-cis-Retinol <=> CoA + 11-cis-Retinyl palmitate  (cytosol)
   Genes: 47770__SBML_DOTTSBML_DOT__peg_._794

Subsystem: Retinol metabolism